Drug metabolism - cytochrome P450 in Lactobacillus psittaci DSM 15354
Subsystem of Lactobacillus psittaci DSM 15354 (Tjmoutinho/Lactobacillus), a genome-scale metabolic model of Lactobacillus psittaci DSM 15354. It holds 3 reactions and 2 genes.
The model file names no subsystems; reactions are grouped by the subsystem or pathway that their identifiers have in BiGG, VMH, KEGG or MetaCyc, so a group may be only a fragment of its pathway.

reaction | equation | compartment | EC | gene rule | PMID
rxn11838_c: 4-hydroxy-5-phenyltetrahydro-1,3-oxazin-2-one:NAD+ oxidoreductase | NAD + 4-Hydroxy-5-phenyltetrahydro-1,3-oxazin-2-one <-> NADH + H+ + 5-Phenyl-1,3-oxazinane-2,4-dione | cytosol | 1.1.1.1 | 1122152_._3_._peg_._19 or 1122152_._3_._peg_._240 | -
rxn11809_c: alcophosphamide:NAD+ oxidoreductase | NADH + H+ + Aldophosphamide <-> NAD + Alcophosphamide | cytosol | 1.1.1.1 | 1122152_._3_._peg_._19 or 1122152_._3_._peg_._240 | -
rxn11834_c: 2-phenyl-1,3-propanediol monocarbamate:NAD+ oxidoreductase | NAD + 2-Phenyl-1,3-propanediol monocarbamate <-> NADH + H+ + 3-Carbamoyl-2-phenylpropionaldehyde | cytosol | 1.1.1.1 | 1122152_._3_._peg_._19 or 1122152_._3_._peg_._240 | -

Genes: 1122152_._3_._peg_._19, 1122152_._3_._peg_._240